39491.0 (lanl/friendlyNets): Peptidoglycan biosynthesis
Organism: Agathobacter rectalis
7 reactions and 5 genes.
The model file names no subsystems; reactions are grouped by the subsystem or pathway that their identifiers have in BiGG, VMH, KEGG or MetaCyc, so a group may be only a fragment of its pathway.

1. UDP-N-acetylmuramoyl-L-alanyl-D-glutamyl-L-lysine:alanyl-D-alanine, EC 6.3.2.10
   Ala-Ala + UDP-N-acetylmuramoyl-L-alanyl-gamma-D-glutamyl-L-lysine + ATP -> ADP + Phosphate + H+ + UDPMurAc(oyl-L-Ala-D-gamma-Glu-L-Lys-D-Ala-D-Ala)  (cytosol)
   Genes: UTB43166.1

2. UDPMurAc(oyl-L-Ala-D-gamma-Glu-L-Lys-D-Ala-D-Ala):undecaprenyl-phosphate phospho-N-acetylmuramoyl-pentapeptide-transferase, EC 2.7.8.13
   Undecaprenylphosphate + UDPMurAc(oyl-L-Ala-D-gamma-Glu-L-Lys-D-Ala-D-Ala) <-> MurAc(oyl-L-Ala-D-gamma-Glu-L-Lys-D-Ala-D-Ala)-diphospho- undecaprenol + UMP  (cytosol)
   Genes: UTB41897.1

3. UDP-N-acetylmuramoyl-L-alanyl-gamma-D-glutamyl-meso-2,6-diaminopimeloyl-D-alanyl-D-alanine:undecaprenyl-phosphate phospho-N-acetylmuramoyl-pentapeptide-transferase, EC 2.7.8.13
   UDP-N-acetylmuramoyl-L-alanyl-D-glutamyl-6-carboxy-L-lysyl-D-alanyl- D-alanine + Undecaprenylphosphate <-> UMP + Undecaprenyl-diphospho-N-acetylmuramoyl-L-alanyl-D-glutamyl-meso-2-6-diaminopimeloyl-D-alanyl-D-alanine  (cytosol)
   Genes: UTB41897.1

4. UDP-N-acetyl-D-glucosamine:undecaprenyl-diphospho-N-acetylmuramoyl-L-alanyl-gamma-D-glutamyl-meso-2,6-diaminopimeloyl-D-alanyl-D-alanine 4-beta-N-acetylglucosaminlytransferase, EC 2.4.1.227
   UDP-N-acetylglucosamine + Undecaprenyl-diphospho-N-acetylmuramoyl-L-alanyl-D-glutamyl-meso-2-6-diaminopimeloyl-D-alanyl-D-alanine <-> UDP + Undecaprenyl-diphospho-N-acetylmuramoyl--N-acetylglucosamine-L-ala-D-glu-meso-2-6-diaminopimeloyl-D-ala-D-ala  (cytosol)
   Genes: UTB42756.1

5. UDP-N-acetyl-D-glucosamine:N-acetyl-alpha-D-muramyl(oyl-L-Ala-gamma-D-Glu-L-Lys-D-Ala-D-Ala)-diphosphoundecaprenol 4-beta-N-acetylglucosaminlytransferase, EC 2.4.1.227
   UDP-N-acetylglucosamine + MurAc(oyl-L-Ala-D-gamma-Glu-L-Lys-D-Ala-D-Ala)-diphospho- undecaprenol <-> UDP + Undecaprenyl-diphospho-N-acetylmuramoyl-(N-acetylglucosamine)-L-alanyl-gamma-D-glutamyl-L-lysyl-D-alanyl-D-alanine  (cytosol)
   Genes: UTB42756.1

6. Undecaprenyl-diphospho-N-acetylmuramoyl-(N-acetylglucosamine)-L-alanyl-gamma-D-glutamyl-L-lysyl-D-alanyl-D-alanine:ammonia ligase (ADP-forming), EC 6.3.5.-
   Undecaprenyl-diphospho-N-acetylmuramoyl-(N-acetylglucosamine)-L-alanyl-gamma-D-glutamyl-L-lysyl-D-alanyl-D-alanine + ATP + NH3 -> Undecaprenyl-diphospho-N-acetylmuramoyl-(N-acetylglucosamine)-L-alanyl-D-isoglutaminyl-L-lysyl-D-alanyl-D-alanine + ADP + Phosphate + H+  (cytosol)
   Genes: UTB43416.1

7. Undecaprenyl-diphosphate phosphohydrolase, EC 3.6.1.27
   H2O + Bactoprenyl diphosphate -> Phosphate + 2 H+ + Undecaprenylphosphate  (cytosol)
   Genes: UTB41511.1

Genes: UTB42756.1, UTB41897.1, UTB43416.1, UTB43166.1, UTB41511.1